Lactobacillus salivarius ACS-116-V-Col5a (Tjmoutinho/Lactobacillus): Cysteine and methionine metabolism
Organism: Ligilactobacillus salivarius
12 reactions and 12 genes.
The model file names no subsystems; reactions are grouped by the subsystem or pathway that their identifiers have in BiGG, VMH, KEGG or MetaCyc, so a group may be only a fragment of its pathway.

1. Methylthioadenosine methylthioribohydrolase, EC 3.2.2.16, 3.2.2.9
   H2O + 5-Methylthioadenosine <-> Adenine + 5-Methylthio-D-ribose  (cytosol)
   Genes: 768728_._4_._peg_._1875 and 768728_._4_._peg_._1875

2. S-Adenosyl-L-homocysteine homocysteinylribohydrolase, EC 3.2.2.9
   H2O + S-Adenosyl-homocysteine <-> Adenine + S-Ribosylhomocysteine  (cytosol)
   Genes: 768728_._4_._peg_._1875 and 768728_._4_._peg_._1875

3. O-acetyl-L-homoserine acetate-lyase (L-homocysteine forming)
   H2S2O3 + O-Acetyl-L-homoserine + trdrd -> Acetate + H+ + Sulfite + Homocysteine + trdox  (cytosol)
   Genes: 768728_._4_._peg_._1602

4. S-Adenosyl-L-methionine:L-homocysteine S-methyltransferase, EC 2.1.1.10
   S-Adenosyl-L-methionine + Homocysteine <-> S-Adenosyl-homocysteine + L-Methionine + H+  (cytosol)
   Genes: 768728_._4_._peg_._653

5. ATP:L-methionine S-adenosyltransferase, EC 2.5.1.6
   H2O + ATP + L-Methionine -> Phosphate + PPi + S-Adenosyl-L-methionine + H+  (cytosol)
   Genes: 768728_._4_._peg_._520

6. 2-keto-4-methylthiobutyrate transamination, EC 2.6.1.5, 2.6.1.57
   L-Glutamate + 4-methylthio 2-oxobutyrate <-> 2-Oxoglutarate + L-Methionine  (cytosol)
   Genes: 768728_._4_._peg_._1251

7. 3-Mercaptolactate:NAD+ oxidoreductase, EC 1.1.1.27
   NAD + 3-Mercaptolactate <-> NADH + H+ + Mercaptopyruvate  (cytosol)
   Genes: 768728_._4_._peg_._1022 or 768728_._4_._peg_._1782 or 768728_._4_._peg_._80

8. Succinyl-CoA:L-homoserine O-succinyltransferase, EC 2.3.1.46
   Succinyl-CoA + L-Homoserine -> CoA + O-Succinyl-L-homoserine  (cytosol)
   Genes: 768728_._4_._peg_._1603 or 768728_._4_._peg_._1664

9. O4-succinyl-L-homoserine:hydrogen sulfide S-(3-amino-3-carboxypropyl)transferase, EC 2.5.1.-, 2.5.1.48
   H2S + O-Succinyl-L-homoserine -> Succinate + Homocysteine  (cytosol)
   Genes: 768728_._4_._peg_._1602

10. O3-acetyl-L-serine:hydrogen-sulfide 2-amino-2-carboxyethyltransferase, EC 2.5.1.47, 2.5.1.65
   H2S + O-Acetyl-L-serine -> Acetate + L-Cysteine  (cytosol)
   Genes: 768728_._4_._peg_._1663

11. L-Cysteine hydrogen-sulfide-lyase (deaminating; pyruvate-forming), EC 4.1.99.1, 4.4.1.1, 4.4.1.28
   H2O + L-Cysteine -> NH3 + Pyruvate + H+ + H2S  (cytosol)
   Genes: 768728_._4_._peg_._311

12. O-acetyl-L-homoserine:hydrogen sulfide S-(3-amino-3-carboxypropyl)transferase, EC 2.5.1.49, 4.2.99.10
   H2S + O-Acetyl-L-homoserine -> Acetate + Homocysteine  (cytosol)
   Genes: 768728_._4_._peg_._1602